# Biosynthesis of amino acids - Halomonas alkalicola
KEGG pathway halw01230
Organism: Halomonas alkalicola (Prokaryotes > Bacteria > other Gammaproteobacteria > Halomonas)
The steps and any description are KEGG's general ones. This genome's genes are matched to them by orthology.
Only part of this genome's gene assignments is listed here.
Class: Pathway map

Valine/isoleucine biosynthesis, pyruvate => valine / 2-oxobutanoate => isoleucine (module M00019, complete in this genome):
1) Pyruvate => (S)-2-Acetolactate. (S)-2-Acetolactate + CO2 <=> 2 Pyruvate (R00226, EC 2.2.1.6). Catalysed by acetolactate synthase I/III small subunit: ilvN (B6N23_07845).
2) (S)-2-Acetolactate <=> 3-Hydroxy-3-methyl-2-oxobutanoic acid (R05071, EC 1.1.1.86). Catalysed by ketol-acid reductoisomerase: ilvC (B6N23_07835).
3) 3-Hydroxy-3-methyl-2-oxobutanoic acid => (R)-2,3-Dihydroxy-3-methylbutanoate. (R)-2,3-Dihydroxy-3-methylbutanoate + NADP+ <=> 3-Hydroxy-3-methyl-2-oxobutanoic acid + NADPH + H+ (R04440, EC 1.1.1.86). Catalysed by ketol-acid reductoisomerase: ilvC.
Alternative to steps 2-3: (S)-2-Acetolactate => (R)-2,3-Dihydroxy-3-methylbutanoate. (R)-2,3-Dihydroxy-3-methylbutanoate + NADP+ <=> (S)-2-Acetolactate + NADPH + H+ (R04439, EC 1.1.1.86). Catalysed by ketol-acid reductoisomerase: ilvC.
4) (R)-2,3-Dihydroxy-3-methylbutanoate => 3-Methyl-2-oxobutanoic acid. (R)-2,3-Dihydroxy-3-methylbutanoate <=> 3-Methyl-2-oxobutanoic acid + H2O (R04441, EC 4.2.1.9). Catalysed by dihydroxy-acid dehydratase: ilvD (B6N23_13270), ilvD (B6N23_14300).
5) 3-Methyl-2-oxobutanoic acid <=> L-Valine. L-Valine + 2-Oxoglutarate <=> 3-Methyl-2-oxobutanoic acid + L-Glutamate (R01214, EC 2.6.1.42). Catalysed by branched-chain amino acid aminotransferase: B6N23_07610.
6) New starting compound: 2-Oxobutanoate => (S)-2-Aceto-2-hydroxybutanoate. Pyruvate + 2-Oxobutanoate <=> (S)-2-Aceto-2-hydroxybutanoate + CO2 (R08648, EC 2.2.1.6). Catalysed by acetolactate synthase I/III small subunit: ilvN.
7) (S)-2-Aceto-2-hydroxybutanoate <=> (R)-3-Hydroxy-3-methyl-2-oxopentanoate (R05069, EC 1.1.1.86). Catalysed by ketol-acid reductoisomerase: ilvC.
8) (R)-3-Hydroxy-3-methyl-2-oxopentanoate => (R)-2,3-Dihydroxy-3-methylpentanoate. (R)-2,3-Dihydroxy-3-methylpentanoate + NADP+ <=> (R)-3-Hydroxy-3-methyl-2-oxopentanoate + NADPH + H+ (R05068, EC 1.1.1.86). Catalysed by ketol-acid reductoisomerase: ilvC.
9) (R)-2,3-Dihydroxy-3-methylpentanoate => (S)-3-Methyl-2-oxopentanoic acid. (R)-2,3-Dihydroxy-3-methylpentanoate <=> (S)-3-Methyl-2-oxopentanoic acid + H2O (R05070, EC 4.2.1.9). Catalysed by dihydroxy-acid dehydratase: ilvD.
10) (S)-3-Methyl-2-oxopentanoic acid <=> L-Isoleucine. L-Isoleucine + 2-Oxoglutarate <=> (S)-3-Methyl-2-oxopentanoic acid + L-Glutamate (R02199, EC 2.6.1.42). Catalysed by branched-chain amino acid aminotransferase: B6N23_07610.

Lysine biosynthesis, succinyl-DAP pathway, aspartate => lysine (module M00016, complete in this genome):
1) L-Aspartate => 4-Phospho-L-aspartate. ATP + L-Aspartate <=> ADP + 4-Phospho-L-aspartate (R00480, EC 2.7.2.4). Catalysed by aspartate kinase: B6N23_09285, B6N23_12525.
2) 4-Phospho-L-aspartate => L-Aspartate 4-semialdehyde. L-Aspartate 4-semialdehyde + Orthophosphate + NADP+ <=> 4-Phospho-L-aspartate + NADPH + H+ (R02291, EC 1.2.1.11). Catalysed by aspartate-semialdehyde dehydrogenase: asd (B6N23_16730).
3) L-Aspartate 4-semialdehyde => (2S,4S)-4-Hydroxy-2,3,4,5-tetrahydrodipicolinate. L-Aspartate 4-semialdehyde + Pyruvate <=> (2S,4S)-4-Hydroxy-2,3,4,5-tetrahydrodipicolinate + H2O (R10147, EC 4.3.3.7). Catalysed by 4-hydroxy-tetrahydrodipicolinate synthase: dapA (B6N23_06990).
4) (2S,4S)-4-Hydroxy-2,3,4,5-tetrahydrodipicolinate => 2,3,4,5-Tetrahydrodipicolinate. 2,3,4,5-Tetrahydrodipicolinate + NAD+ + H2O <=> (2S,4S)-4-Hydroxy-2,3,4,5-tetrahydrodipicolinate + NADH + H+ (R04198, EC 1.17.1.8). Catalysed by 4-hydroxy-tetrahydrodipicolinate reductase: dapB (B6N23_09200). Alternatively: 2,3,4,5-Tetrahydrodipicolinate + NADP+ + H2O <=> (2S,4S)-4-Hydroxy-2,3,4,5-tetrahydrodipicolinate + NADPH + H+ (R04199, EC 1.17.1.8). Catalysed by 4-hydroxy-tetrahydrodipicolinate reductase: dapB.
5) 2,3,4,5-Tetrahydrodipicolinate => N-Succinyl-2-L-amino-6-oxoheptanedioate. Succinyl-CoA + 2,3,4,5-Tetrahydrodipicolinate + H2O <=> CoA + N-Succinyl-2-L-amino-6-oxoheptanedioate (R04365, EC 2.3.1.117). Catalysed by 2,3,4,5-tetrahydropyridine-2,6-dicarboxylate N-succinyltransferase: dapD (B6N23_12175).
6) N-Succinyl-2-L-amino-6-oxoheptanedioate => N-Succinyl-LL-2,6-diaminoheptanedioate. N-Succinyl-LL-2,6-diaminoheptanedioate + 2-Oxoglutarate <=> N-Succinyl-2-L-amino-6-oxoheptanedioate + L-Glutamate (R04475, EC 2.6.1.17). Catalysed by N-succinyldiaminopimelate aminotransferase: dapC (B6N23_12185).
7) N-Succinyl-LL-2,6-diaminoheptanedioate => LL-2,6-Diaminoheptanedioate. N-Succinyl-LL-2,6-diaminoheptanedioate + H2O <=> Succinate + LL-2,6-Diaminoheptanedioate (R02734, EC 3.5.1.18). Catalysed by succinyl-diaminopimelate desuccinylase: dapE (B6N23_12170).
8) LL-2,6-Diaminoheptanedioate <=> meso-2,6-Diaminoheptanedioate (R02735, EC 5.1.1.7). Catalysed by diaminopimelate epimerase: dapF (B6N23_09330).
9) meso-2,6-Diaminoheptanedioate => L-Lysine. meso-2,6-Diaminoheptanedioate <=> L-Lysine + CO2 (R00451, EC 4.1.1.20). Catalysed by diaminopimelate decarboxylase: lysA (B6N23_09325).

Glycolysis, core module involving three-carbon compounds (module M00002, complete in this genome):
1) Glycerone phosphate <=> D-Glyceraldehyde 3-phosphate. D-Glyceraldehyde 3-phosphate <=> Glycerone phosphate (R01015, EC 5.3.1.1). Catalysed by triosephosphate isomerase (TIM): tpiA (B6N23_04005), tpiA (B6N23_09155).
2) D-Glyceraldehyde 3-phosphate <=> 3-Phospho-D-glyceroyl phosphate. D-Glyceraldehyde 3-phosphate + Orthophosphate + NAD+ <=> 3-Phospho-D-glyceroyl phosphate + NADH + H+ (R01061, EC 1.2.1.12). Catalysed by glyceraldehyde 3-phosphate dehydrogenase (phosphorylating): gap (B6N23_03950), gap (B6N23_13970), B6N23_16615.
3) 3-Phospho-D-glyceroyl phosphate <=> 3-Phospho-D-glycerate. ATP + 3-Phospho-D-glycerate <=> ADP + 3-Phospho-D-glyceroyl phosphate (R01512, EC 2.7.2.3). Catalysed by phosphoglycerate kinase: B6N23_11320.
4) 3-Phospho-D-glycerate <=> 2-Phospho-D-glycerate. 2-Phospho-D-glycerate <=> 3-Phospho-D-glycerate (R01518, EC 5.4.2.12). Catalysed by 2,3-bisphosphoglycerate-independent phosphoglycerate mutase: B6N23_03965, B6N23_03970.
5) 2-Phospho-D-glycerate <=> Phosphoenolpyruvate. 2-Phospho-D-glycerate <=> Phosphoenolpyruvate + H2O (R00658, EC 4.2.1.11). Catalysed by enolase 1/2/3: eno (B6N23_03960), eno (B6N23_12490).
6) Phosphoenolpyruvate => Pyruvate. ATP + Pyruvate <=> ADP + Phosphoenolpyruvate (R00200, EC 2.7.1.40). Catalysed by pyruvate kinase: pyk (B6N23_03955).

Shikimate pathway, phosphoenolpyruvate + erythrose-4P => chorismate (module M00022, complete in this genome):
1) Phosphoenolpyruvate + D-Erythrose 4-phosphate => 2-Dehydro-3-deoxy-D-arabino-heptonate 7-phosphate. Reaction R01826.
2) 2-Dehydro-3-deoxy-D-arabino-heptonate 7-phosphate => 3-Dehydroquinate. 2-Dehydro-3-deoxy-D-arabino-heptonate 7-phosphate <=> 3-Dehydroquinate + Orthophosphate (R03083, EC 4.2.3.4). Catalysed by 3-dehydroquinate synthase: aroB (B6N23_12465).
3) 3-Dehydroquinate => 3-Dehydroshikimate. 3-Dehydroquinate <=> 3-Dehydroshikimate + H2O (R03084, EC 4.2.1.10). Catalysed by 3-dehydroquinate dehydratase II: aroQ (B6N23_07780).
4) 3-Dehydroshikimate => Shikimate. Shikimate + NADP+ <=> 3-Dehydroshikimate + NADPH + H+ (R02413, EC 1.1.1.25). Catalysed by shikimate dehydrogenase: aroE (B6N23_07375).
5) Shikimate => Shikimate 3-phosphate. ATP + Shikimate <=> ADP + Shikimate 3-phosphate (R02412, EC 2.7.1.71). Catalysed by shikimate kinase: aroK (B6N23_12460).
6) Shikimate 3-phosphate => 5-O-(1-Carboxyvinyl)-3-phosphoshikimate. Reaction R03460.
7) 5-O-(1-Carboxyvinyl)-3-phosphoshikimate => Chorismate. 5-O-(1-Carboxyvinyl)-3-phosphoshikimate <=> Chorismate + Orthophosphate (R01714, EC 4.2.3.5). Catalysed by chorismate synthase: aroC (B6N23_14975).

Tryptophan biosynthesis, chorismate => tryptophan (module M00023, complete in this genome):
1) Chorismate => Anthranilate. Chorismate + Ammonia <=> Anthranilate + Pyruvate + H2O (R00985, EC 4.1.3.27). Catalysed by anthranilate synthase component I: trpE (B6N23_15110); anthranilate synthase component II: B6N23_15115. Alternatively: Chorismate + L-Glutamine <=> Anthranilate + Pyruvate + L-Glutamate (R00986, EC 4.1.3.27). Catalysed by anthranilate synthase component I: trpE; anthranilate synthase component II: B6N23_15115.
2) Anthranilate => N-(5-Phospho-D-ribosyl)anthranilate. N-(5-Phospho-D-ribosyl)anthranilate + Diphosphate <=> Anthranilate + 5-Phospho-alpha-D-ribose 1-diphosphate (R01073, EC 2.4.2.18). Catalysed by anthranilate phosphoribosyltransferase: trpD (B6N23_15120).
3) N-(5-Phospho-D-ribosyl)anthranilate => 1-(2-Carboxyphenylamino)-1-deoxy-D-ribulose 5-phosphate. Reaction R03509.
4) 1-(2-Carboxyphenylamino)-1-deoxy-D-ribulose 5-phosphate => Indoleglycerol phosphate. 1-(2-Carboxyphenylamino)-1-deoxy-D-ribulose 5-phosphate <=> Indoleglycerol phosphate + CO2 + H2O (R03508, EC 4.1.1.48). Catalysed by indole-3-glycerol phosphate synthase: trpC (B6N23_15125).
5) Indoleglycerol phosphate => L-Tryptophan. L-Serine + Indoleglycerol phosphate <=> L-Tryptophan + D-Glyceraldehyde 3-phosphate + H2O (R02722, EC 4.2.1.20). Catalysed by tryptophan synthase alpha chain: trpA (B6N23_16760); tryptophan synthase beta chain: trpB (B6N23_06010).

Histidine biosynthesis, PRPP => histidine (module M00026, complete in this genome):
1) 5-Phospho-alpha-D-ribose 1-diphosphate => 1-(5-Phospho-D-ribosyl)-ATP. 1-(5-Phospho-D-ribosyl)-ATP + Diphosphate <=> ATP + 5-Phospho-alpha-D-ribose 1-diphosphate (R01071, EC 2.4.2.17). Catalysed by ATP phosphoribosyltransferase: hisG (B6N23_04475).
2) 1-(5-Phospho-D-ribosyl)-ATP => Phosphoribosyl-AMP. Reaction R04035.
3) Phosphoribosyl-AMP => 5-(5-Phospho-D-ribosylaminoformimino)-1-(5-phosphoribosyl)-imidazole-4-carboxamide. Phosphoribosyl-AMP + H2O <=> 5-(5-Phospho-D-ribosylaminoformimino)-1-(5-phosphoribosyl)-imidazole-4-carboxamide (R04037, EC 3.5.4.19). Catalysed by phosphoribosyl-AMP cyclohydrolase: hisI (B6N23_00715).
4) 5-(5-Phospho-D-ribosylaminoformimino)-1-(5-phosphoribosyl)-imidazole-4-carboxamide <=> N-(5'-Phospho-D-1'-ribulosylformimino)-5-amino-1-(5''-phospho-D-ribosyl)-4-imidazolecarboxamide (R04640, EC 5.3.1.16). Catalysed by phosphoribosylformimino-5-aminoimidazole carboxamide ribotide isomerase: hisA (B6N23_08900).
5) N-(5'-Phospho-D-1'-ribulosylformimino)-5-amino-1-(5''-phospho-D-ribosyl)-4-imidazolecarboxamide => D-erythro-1-(Imidazol-4-yl)glycerol 3-phosphate. N-(5'-Phospho-D-1'-ribulosylformimino)-5-amino-1-(5''-phospho-D-ribosyl)-4-imidazolecarboxamide + L-Glutamine <=> D-erythro-1-(Imidazol-4-yl)glycerol 3-phosphate + 1-(5'-Phosphoribosyl)-5-amino-4-imidazolecarboxamide + L-Glutamate (R04558, EC 4.3.2.10). Catalysed by imidazole glycerol-phosphate synthase subunit HisF: hisF (B6N23_08905); imidazole glycerol-phosphate synthase subunit HisH: hisH (B6N23_08895).
6) D-erythro-1-(Imidazol-4-yl)glycerol 3-phosphate => 3-(Imidazol-4-yl)-2-oxopropyl phosphate. D-erythro-1-(Imidazol-4-yl)glycerol 3-phosphate <=> 3-(Imidazol-4-yl)-2-oxopropyl phosphate + H2O (R03457, EC 4.2.1.19). Catalysed by imidazoleglycerol-phosphate dehydratase: hisB (B6N23_08890).
7) 3-(Imidazol-4-yl)-2-oxopropyl phosphate => L-Histidinol phosphate. Reaction R03243.
8) L-Histidinol phosphate => L-Histidinol. Reaction R03013.
9) L-Histidinol => L-Histidinal. L-Histidinol + NAD+ <=> L-Histidinal + NADH + H+ (R03012, EC 1.1.1.23). Catalysed by histidinol dehydrogenase: hisD (B6N23_04470).
10) L-Histidinal => L-Histidine. L-Histidinal + H2O + NAD+ <=> L-Histidine + NADH + H+ (R01163, EC 1.1.1.23). Catalysed by histidinol dehydrogenase: hisD.

Pentose phosphate pathway, non-oxidative phase, fructose-6P => ribose-5P (module M00007, complete in this genome):
1) D-Fructose 6-phosphate + D-Glyceraldehyde 3-phosphate <=> D-Erythrose 4-phosphate + D-Xylulose 5-phosphate (R01067, EC 2.2.1.1). Catalysed by transketolase: tkt (B6N23_11345).
2) D-Erythrose 4-phosphate + D-Fructose 6-phosphate <=> Sedoheptulose 7-phosphate + D-Glyceraldehyde 3-phosphate. Sedoheptulose 7-phosphate + D-Glyceraldehyde 3-phosphate <=> D-Erythrose 4-phosphate + D-Fructose 6-phosphate (R08575, EC 2.2.1.2). Catalysed by transaldolase: tal (B6N23_16065).
3) Sedoheptulose 7-phosphate + D-Glyceraldehyde 3-phosphate <=> D-Ribose 5-phosphate + D-Xylulose 5-phosphate (R01641, EC 2.2.1.1). Catalysed by transketolase: tkt.
4) D-Xylulose 5-phosphate <=> D-Ribulose 5-phosphate. D-Ribulose 5-phosphate <=> D-Xylulose 5-phosphate (R01529, EC 5.1.3.1). Catalysed by ribulose-phosphate 3-epimerase: rpe (B6N23_15095).
5) D-Ribulose 5-phosphate <=> D-Ribose 5-phosphate. D-Ribose 5-phosphate <=> D-Ribulose 5-phosphate (R01056, EC 5.3.1.6). Catalysed by ribose 5-phosphate isomerase A: rpiA (B6N23_09750).

Ornithine biosynthesis, glutamate => ornithine (module M00028, complete in this genome):
1) L-Glutamate => N-Acetyl-L-glutamate. Acetyl-CoA + L-Glutamate <=> CoA + N-Acetyl-L-glutamate (R00259, EC 2.3.1.1). Catalysed by glutamate N-acetyltransferase / amino-acid N-acetyltransferase: argJ (B6N23_04290); amino-acid N-acetyltransferase: argA (B6N23_12685).
2) N-Acetyl-L-glutamate => N-Acetyl-L-glutamate 5-phosphate. ATP + N-Acetyl-L-glutamate <=> ADP + N-Acetyl-L-glutamate 5-phosphate (R02649, EC 2.7.2.8). Catalysed by acetylglutamate kinase: argB (B6N23_12080).
3) N-Acetyl-L-glutamate 5-phosphate => N-Acetyl-L-glutamate 5-semialdehyde. N-Acetyl-L-glutamate 5-semialdehyde + Orthophosphate + NADP+ <=> N-Acetyl-L-glutamate 5-phosphate + NADPH + H+ (R03443, EC 1.2.1.38). Catalysed by N-acetyl-gamma-glutamyl-phosphate reductase: argC (B6N23_09920).
4) N-Acetyl-L-glutamate 5-semialdehyde => N-Acetylornithine. Reaction R02283.
5) N-Acetylornithine => L-Ornithine. N-Acetylornithine + L-Glutamate <=> L-Ornithine + N-Acetyl-L-glutamate (R02282, EC 2.3.1.35). Catalysed by glutamate N-acetyltransferase / amino-acid N-acetyltransferase: argJ.

Serine biosynthesis, glycerate-3P => serine (module M00020, complete in this genome):
1) 3-Phospho-D-glycerate <=> 3-Phosphonooxypyruvate. 3-Phospho-D-glycerate + NAD+ <=> 3-Phosphonooxypyruvate + NADH + H+ (R01513, EC 1.1.1.95). Catalysed by D-3-phosphoglycerate dehydrogenase / 2-oxoglutarate reductase: serA (B6N23_09600), B6N23_13120.
2) 3-Phosphonooxypyruvate <=> O-Phospho-L-serine. O-Phospho-L-serine + 2-Oxoglutarate <=> 3-Phosphonooxypyruvate + L-Glutamate (R04173, EC 2.6.1.52). Catalysed by phosphoserine aminotransferase: serC (B6N23_01845).
3) O-Phospho-L-serine => L-Serine. O-Phospho-L-serine + H2O <=> L-Serine + Orthophosphate (R00582, EC 3.1.3.3). Catalysed by phosphoserine phosphatase: serB (B6N23_14705).

Citrate cycle, first carbon oxidation, oxaloacetate => 2-oxoglutarate (module M00010, complete in this genome):
1) Oxaloacetate + Acetyl-CoA => Citrate. Citrate + CoA <=> Acetyl-CoA + H2O + Oxaloacetate (R00351, EC 2.3.3.1, 2.3.3.5). Catalysed by citrate synthase: gltA (B6N23_05090); 2-methylcitrate synthase: prpC (B6N23_15225).
2) Citrate => Isocitrate. Citrate <=> cis-Aconitate + H2O (R01325, EC 4.2.1.3). Catalysed by aconitate hydratase: acnA (B6N23_12145); aconitate hydratase 2 / 2-methylisocitrate dehydratase: acnB (B6N23_03315). Then: Isocitrate <=> cis-Aconitate + H2O (R01900, EC 4.2.1.3). Catalysed by aconitate hydratase: acnA; aconitate hydratase 2 / 2-methylisocitrate dehydratase: acnB. Alternatively: Citrate <=> Isocitrate (R01324, EC 4.2.1.3). Catalysed by aconitate hydratase: acnA; aconitate hydratase 2 / 2-methylisocitrate dehydratase: acnB.
3) Isocitrate => 2-Oxoglutarate. Isocitrate + NADP+ <=> Oxalosuccinate + NADPH + H+ (R01899, EC 1.1.1.42). Catalysed by isocitrate dehydrogenase: B6N23_04920, B6N23_06085. Then: Oxalosuccinate <=> 2-Oxoglutarate + CO2 (R00268, EC 1.1.1.42). Catalysed by isocitrate dehydrogenase: B6N23_04920, B6N23_06085. Alternatively: Isocitrate + NADP+ <=> 2-Oxoglutarate + CO2 + NADPH + H+ (R00267, EC 1.1.1.42). Catalysed by isocitrate dehydrogenase: B6N23_04920, B6N23_06085.

Proline biosynthesis, glutamate => proline (module M00015, complete in this genome):
1) L-Glutamate => L-Glutamyl 5-phosphate. ATP + L-Glutamate <=> ADP + L-Glutamyl 5-phosphate (R00239, EC 2.7.2.11). Catalysed by glutamate 5-kinase: proB (B6N23_11850).
2) L-Glutamyl 5-phosphate => L-Glutamate 5-semialdehyde. Reaction R03313.
3) L-Glutamate 5-semialdehyde => (S)-1-Pyrroline-5-carboxylate. L-Glutamate 5-semialdehyde <=> (S)-1-Pyrroline-5-carboxylate + H2O (R03314). Non-enzymatic.
4) (S)-1-Pyrroline-5-carboxylate => L-Proline. L-Proline + NADP+ <=> (S)-1-Pyrroline-5-carboxylate + NADPH + H+ (R01251, EC 1.5.1.2). Catalysed by pyrroline-5-carboxylate reductase: proC (B6N23_09015).

Methionine biosynthesis, aspartate => homoserine => methionine (module M00017, partly present):
1) L-Aspartate => 4-Phospho-L-aspartate. Reaction R00480 (B6N23_09285, B6N23_12525), as in step 1 of module M00016.
2) 4-Phospho-L-aspartate => L-Aspartate 4-semialdehyde. Reaction R02291 (asd), as in step 2 of module M00016.
3) L-Aspartate 4-semialdehyde => L-Homoserine. L-Homoserine + NAD+ <=> L-Aspartate 4-semialdehyde + NADH + H+ (R01773, EC 1.1.1.3). Catalysed by homoserine dehydrogenase: B6N23_07910. Alternatively: L-Homoserine + NADP+ <=> L-Aspartate 4-semialdehyde + NADPH + H+ (R01775, EC 1.1.1.3). Catalysed by homoserine dehydrogenase: B6N23_07910.
4) L-Homoserine => O-Succinyl-L-homoserine. Succinyl-CoA + L-Homoserine <=> CoA + O-Succinyl-L-homoserine (R01777, EC 2.3.1.46). Catalysed by homoserine O-acetyltransferase/O-succinyltransferase: B6N23_07730, B6N23_09025.
5) O-Succinyl-L-homoserine => L-Cystathionine. Reaction R03260.
6) From the product of step 3: L-Homoserine => O-Phospho-L-homoserine. Reaction R01771.
7) O-Phospho-L-homoserine => L-Cystathionine. Reaction R13363.
8) L-Cystathionine => L-Homocysteine. L-Cystathionine + H2O <=> L-Homocysteine + Ammonia + Pyruvate (R01286, EC 4.4.1.13). Catalysed by cysteine-S-conjugate beta-lyase: B6N23_08020.
9) L-Homocysteine => L-Methionine. 5-Methyltetrahydrofolate + L-Homocysteine <=> Tetrahydrofolate + L-Methionine (R00946, EC 2.1.1.13). Catalysed by 5-methyltetrahydrofolate--homocysteine methyltransferase: metH (B6N23_00670). Alternatively: 5-Methyltetrahydropteroyltri-L-glutamate + L-Homocysteine <=> Tetrahydropteroyltri-L-glutamate + L-Methionine (R04405, EC 2.1.1.14). Catalysed by 5-methyltetrahydropteroyltriglutamate--homocysteine methyltransferase: metE (B6N23_07665).

Cysteine biosynthesis, methionine => cysteine (module M00609, partly present):
1) L-Methionine => S-Adenosyl-L-methionine. Orthophosphate + Diphosphate + S-Adenosyl-L-methionine <=> ATP + L-Methionine + H2O (R00177, EC 2.5.1.6). Catalysed by S-adenosylmethionine synthetase: metK (B6N23_11350).
2) S-Adenosyl-L-methionine => S-Adenosyl-L-homocysteine. Reaction R10404.
3) S-Adenosyl-L-homocysteine => S-Ribosyl-L-homocysteine. S-Adenosyl-L-homocysteine + H2O <=> S-Ribosyl-L-homocysteine + Adenine (R00194, EC 3.2.2.9). Catalysed by adenosylhomocysteine nucleosidase: mtnN (B6N23_02440), B6N23_13060.
4) S-Ribosyl-L-homocysteine => L-Homocysteine. S-Ribosyl-L-homocysteine <=> (S)-4,5-Dihydroxypentane-2,3-dione + L-Homocysteine (R01291, EC 4.4.1.21). Catalysed by S-ribosylhomocysteine lyase: luxS (B6N23_02450).
5) L-Homocysteine => L-Cystathionine. Reaction R10305.
6) L-Cystathionine => L-Cysteine. Reaction R01001.

Formaldehyde assimilation, ribulose monophosphate pathway (module M00345, partly present):
1) D-Ribulose 5-phosphate + Formaldehyde <=> D-arabino-Hex-3-ulose 6-phosphate. Reaction R05338.
2) D-arabino-Hex-3-ulose 6-phosphate <=> D-Fructose 6-phosphate. Reaction R05339.
3) D-Fructose 6-phosphate <=> D-Fructose 1,6-bisphosphate. ATP + D-Fructose 6-phosphate <=> ADP + D-Fructose 1,6-bisphosphate (R00756, EC 2.7.1.11). Catalysed by ATP-dependent phosphofructokinase / diphosphate-dependent phosphofructokinase: B6N23_16400.
4) D-Fructose 1,6-bisphosphate <=> D-Glyceraldehyde 3-phosphate. D-Fructose 1,6-bisphosphate <=> Glycerone phosphate + D-Glyceraldehyde 3-phosphate (R01068, EC 4.1.2.13). Catalysed by fructose-bisphosphate aldolase, class II: fba (B6N23_11315).

Further reactions:
N-(L-Arginino)succinate => L-Arginine + Fumarate. N-(L-Arginino)succinate <=> Fumarate + L-Arginine (R01086, EC 4.3.2.1). Catalysed by argininosuccinate lyase: argH (B6N23_09315).
L-Threonine => 2-Oxobutanoate. L-Threonine <=> 2-Oxobutanoate + Ammonia (R00996, EC 4.3.1.19). Catalysed by threonine dehydratase: B6N23_06070.
O-Phospho-L-homoserine => L-Threonine. O-Phospho-L-homoserine + H2O <=> L-Threonine + Orthophosphate (R01466, EC 4.2.3.1). Catalysed by threonine synthase: thrC (B6N23_07905).
(R)-2-Methylmalate => 2-Methylmaleate. (R)-2-Methylmalate <=> 2-Methylmaleate + H2O (R03896, EC 4.2.1.35). Catalysed by 3-isopropylmalate/(R)-2-methylmalate dehydratase small subunit: leuD (B6N23_16720).
2-Methylmaleate => D-erythro-3-Methylmalate. 2-Methylmaleate + H2O <=> D-erythro-3-Methylmalate (R03898, EC 4.2.1.35). Catalysed by 3-isopropylmalate/(R)-2-methylmalate dehydratase small subunit: leuD.
D-erythro-3-Methylmalate => 2-Oxobutanoate. 2-Oxobutanoate + CO2 + NADH + H+ <=> D-erythro-3-Methylmalate + NAD+ (R00994, EC 1.1.1.85). Catalysed by 3-isopropylmalate dehydrogenase: leuB (B6N23_16725).
Chorismate <=> Prephenate (R01715, EC 5.4.99.5). Catalysed by chorismate mutase / prephenate dehydratase: pheA (B6N23_01840).
Prephenate => Phenylpyruvate. Prephenate <=> Phenylpyruvate + H2O + CO2 (R01373, EC 4.2.1.51). Catalysed by chorismate mutase / prephenate dehydratase: pheA.
Phenylpyruvate => L-Phenylalanine. L-Phenylalanine + 2-Oxoglutarate <=> Phenylpyruvate + L-Glutamate (R00694, EC 2.6.1.1). Catalysed by aspartate aminotransferase: B6N23_04275.
3-(4-Hydroxyphenyl)pyruvate => L-Tyrosine. L-Tyrosine + 2-Oxoglutarate <=> 3-(4-Hydroxyphenyl)pyruvate + L-Glutamate (R00734, EC 2.6.1.1). Catalysed by aspartate aminotransferase: B6N23_04275.
L-Arogenate => L-Phenylalanine. L-Arogenate <=> L-Phenylalanine + H2O + CO2 (R00691, EC 4.2.1.51). Catalysed by chorismate mutase / prephenate dehydratase: pheA.
L-Serine => O-Acetyl-L-serine. L-Serine + Acetyl-CoA <=> O-Acetyl-L-serine + CoA (R00586, EC 2.3.1.30). Catalysed by serine O-acetyltransferase: cysE (B6N23_07280).
L-Aspartate 4-semialdehyde => L-2,4-Diaminobutanoate. L-Glutamate + L-Aspartate 4-semialdehyde <=> 2-Oxoglutarate + L-2,4-Diaminobutanoate (R06977, EC 2.6.1.76). Catalysed by diaminobutyrate-2-oxoglutarate transaminase: ectB (B6N23_00750).
3-Methyl-2-oxobutanoic acid => alpha-Isopropylmalate. alpha-Isopropylmalate + CoA <=> Acetyl-CoA + 3-Methyl-2-oxobutanoic acid + H2O (R01213, EC 2.3.3.13). Catalysed by 2-isopropylmalate synthase: leuA (B6N23_14715).
alpha-Isopropylmalate => (2R,3S)-3-Isopropylmalate. (2R,3S)-3-Isopropylmalate <=> alpha-Isopropylmalate (R10170, EC 4.2.1.33). Catalysed by 3-isopropylmalate/(R)-2-methylmalate dehydratase small subunit: leuD.
(2R,3S)-3-Isopropylmalate => 4-Methyl-2-oxopentanoate. (2R,3S)-3-Isopropylmalate + NAD+ <=> 4-Methyl-2-oxopentanoate + CO2 + NADH + H+ (R10052, EC 1.1.1.85). Catalysed by 3-isopropylmalate dehydrogenase: leuB.
L-Aspartate <=> Oxaloacetate. L-Aspartate + 2-Oxoglutarate <=> Oxaloacetate + L-Glutamate (R00355, EC 2.6.1.1). Catalysed by aspartate aminotransferase: B6N23_04275.
L-Glutamate => L-Glutamine. ATP + L-Glutamate + Ammonia <=> ADP + Orthophosphate + L-Glutamine (R00253, EC 6.3.1.2). Catalysed by glutamine synthetase: B6N23_04655, B6N23_04690, glnA (B6N23_11235), B6N23_13400.
L-Glutamine => L-Glutamate. 2 L-Glutamate + NADP+ <=> L-Glutamine + 2-Oxoglutarate + NADPH + H+ (R00114, EC 1.4.1.13). Catalysed by glutamate synthase (NADPH) large chain: gltB (B6N23_12470).
Glycine <=> L-Serine. 5,10-Methylenetetrahydrofolate + Glycine + H2O <=> Tetrahydrofolate + L-Serine (R00945, EC 2.1.2.1). Catalysed by glycine hydroxymethyltransferase: glyA (B6N23_10850), glyA (B6N23_14170).
L-Serine => Pyruvate. L-Serine <=> Pyruvate + Ammonia (R00220, EC 4.3.1.17, 4.3.1.19). Catalysed by L-serine dehydratase: B6N23_10885; threonine dehydratase: B6N23_06070.
(S)-1-Pyrroline-5-carboxylate => L-Proline. L-Proline + NAD+ <=> (S)-1-Pyrroline-5-carboxylate + NADH + H+ (R01248, EC 1.5.1.2). Catalysed by pyrroline-5-carboxylate reductase: proC.
O-Acetyl-L-serine => S-Sulfo-L-cysteine. O-Acetyl-L-serine + Thiosulfate <=> S-Sulfo-L-cysteine + Acetate (R03132, EC 2.5.1.144). Catalysed by S-sulfo-L-cysteine synthase (O-acetyl-L-serine-dependent): cysM (B6N23_03480).
L-Histidinol => L-Histidine. L-Histidinol + 2 NAD+ + H2O <=> L-Histidine + 2 NADH + 2 H+ (R01158, EC 1.1.1.23). Catalysed by histidinol dehydrogenase: hisD.
L-Leucine <=> 4-Methyl-2-oxopentanoate. L-Leucine + 2-Oxoglutarate <=> 4-Methyl-2-oxopentanoate + L-Glutamate (R01090, EC 2.6.1.42). Catalysed by branched-chain amino acid aminotransferase: B6N23_07610.

Modules complete in this genome:
Valine/isoleucine biosynthesis, pyruvate => valine / 2-oxobutanoate => isoleucine (M00019)
Serine biosynthesis, glycerate-3P => serine (M00020)
Shikimate pathway, phosphoenolpyruvate + erythrose-4P => chorismate (M00022)
Tryptophan biosynthesis, chorismate => tryptophan (M00023)
Histidine biosynthesis, PRPP => histidine (M00026)
Ornithine biosynthesis, glutamate => ornithine (M00028)
Ectoine biosynthesis, aspartate => ectoine (M00033)
Citrate cycle, first carbon oxidation, oxaloacetate => 2-oxoglutarate (M00010)
Glycolysis, core module involving three-carbon compounds (M00002)
Pentose phosphate pathway, non-oxidative phase, fructose-6P => ribose-5P (M00007)
Proline biosynthesis, glutamate => proline (M00015)
Lysine biosynthesis, succinyl-DAP pathway, aspartate => lysine (M00016)
Isoleucine biosynthesis, threonine => 2-oxobutanoate => isoleucine (M00570)
